One subsystem of SRR9205618.asm1 (Gibbons-Lab/2021_microbiome_course_data), a genome-scale metabolic model of an organism or community that the file does not name: 17 reactions and 12 genes.
The model file names no subsystems; reactions are grouped by the subsystem or pathway that their identifiers have in BiGG, VMH, KEGG or MetaCyc, so a group may be only a fragment of its pathway.

1. AAAN
   Acetaldehyde + Acetyl-CoA + H+ + NADH ⇌ S-acetoin + CoA + NAD+  (cytosol)
   Genes: k141_12_1

2. Alcohol dehydrogenase (butanol) NADP depnedent, EC 1.1.1.-, 1.1.1.1, 1.1.1.188, 1.1.1.2, 1.1.1.21
   Butanol + NADP+ → Butanal + H+ + NADPH  (cytosol)
   Genes: k141_58_280

3. Butanol synthase, EC 1.1.1.-
   Butanal + H+ + NADH ⇌ 1-Butanol + NAD+  (cytosol)
   Genes: k141_0_139 or k141_36_117 or k141_36_238 or k141_58_280

4. Butanol synthase (NADPH), EC 1.1.1.-, 1.1.1.1, 1.1.1.188, 1.1.1.2, 1.1.1.21
   Butanal + H+ + NADPH → 1-Butanol + NADP+  (cytosol)
   Genes: k141_0_139 or k141_58_280

5. 3-HYDROXYBUTYRATE-DEHYDROGENASE-RXN, EC 1.1.1.30
   (R)-3-Hydroxybutanoate + NAD+ ⇌ Acetoacetate + H+ + NADH  (cytosol)
   Genes: k141_36_238 or k141_58_90

6. Butyrate kinase, EC 2.7.2.7
   ATP + Butyrate (n-C4:0) ⇌ ADP + Butanoyl phosphate  (cytosol)
   Genes: k141_11_59

7. Phosphate butyryltransferase, EC 2.3.1.19
   Butanoyl-CoA + Phosphate ⇌ Butanoyl phosphate + CoA  (cytosol)
   Genes: k141_11_60

8. HCO3 equilibration reaction, EC 4.2.1.1
   CO2 + H2O ⇌ H+ + Bicarbonate  (cytosol)
   Genes: k141_64_62 (can also be spontaneous)

9. SSAH
   2 H+ + NADH + Succinic semialdehyde ⇌ 4-hydroxybutyrate + NAD+  (cytosol)

10. A4HBCT
   Acetyl-CoA + 4-hydroxybutyrate → 4-Hydroxybutanoyl-CoA + Acetate + H+  (cytosol)
   Genes: k141_44_4

11. 4-hydroxybutanoyl-CoA dehydratase
   4-Hydroxybutanoyl-CoA → H2O + Vinylacetyl-CoA  (cytosol)

12. T2ECR
   Crotonoyl-CoA + H+ + NADPH → Butanoyl-CoA + NADP+  (cytosol)
   Genes: k141_36_154

13. BNOCA
   Butanoyl-CoA + H+ + NADPH → Butanal + CoA + NADP+  (cytosol)
   Genes: k141_0_139 or k141_58_280

14. Butyryl-coA reductase (NADH), EC 1.2.1.10, 1.2.1.57, 1.2.1.87
   Butanoyl-CoA + H+ + NADH → Butanal + CoA + NAD+  (cytosol)
   Genes: k141_0_139 or k141_58_280

15. Acetoin dehydrogenase, EC 1.1.1.303
   R Acetoin + NAD+ → Diacetyl + H+ + NADH  (cytosol)

16. ACTD_1
   Diacetyl + NADH + H+ → R Acetoin + NAD+  (cytosol)
   Genes: k141_33_57

17. SAOR
   Diacetyl + NADH + H+ → S-acetoin + NAD+  (cytosol)
   Genes: k141_33_57

Subsystem: Butanoate metabolism